Fructose and mannose metabolism in an organism or community that the file does not name
Subsystem of 1496.5622.PATRIC.KEGGprot.bhi (csbl/cdifficile_diet_interactions), a genome-scale metabolic model of an organism or community that the file does not name. It holds 19 reactions and 73 genes.
The model file names no subsystems; reactions are grouped by the subsystem or pathway that their identifiers have in BiGG, VMH, KEGG or MetaCyc, so a group may be only a fragment of its pathway.
The model names genes by KEGG entries, such as cdf:CD630_27790. These are probably homologs, not this organism's own genes.

1. Mannose-1-Phosphate Guanylyltransferase (rxn33633_c), EC 2.7.7.13
   D-Mannose1-phosphate + GTP => GDP-mannose + PPi  (cytosol)
   Genes: cdf:CD630_27790 or pyn:PNA2_1456 or ful:C4N20_04100

2. Protein-N(pai)-phosphohistidine:sugar N(pai)-phosphotransferase (rxn15351_c), EC 2.7.1.69
   beta-D-Mannose + Protein N-pros-phosphohistidine <=> D-mannose-6-phosphate + Protein histidine  (cytosol)
   Genes: tto:Thethe_01739 or cdf:CD630_04930 or cdc:CD196_0451 or lcs:LCBD_0389 or cdf:CD630_02840 or cdf:CD630_30700 or abae:CL176_08740 or cdf:CD630_30690 or bcoa:BF29_3047 or pdc:CDIF630_03351 or cdf:CD630_32770 or cdf:CD630_04910 or cdc:CD196_0955 or cdf:CD630_32780 or lzh:D1B17_12095 or tep:TepRe1_1697 or bcl:ABC4073 or cdf:CD630_30670 or lca:LSEI_2776

3. D-Mannose 6-phosphate 1,6-phosphomutase (rxn32754_c), EC 5.4.2.8
   D-Mannose1-phosphate <=> D-mannose-6-phosphate  (cytosol)
   Genes: lmf:LMOf2365_1901

4. D-mannose-6-phosphate aldose-ketose-isomerase (rxn32684_c), EC 5.3.1.8
   D-mannose-6-phosphate <=> 6-O-phosphonato-beta-D-fructofuranose  (cytosol)
   Genes: pyn:PNA2_1456 or cdf:CD630_24910

5. Diphosphate:Beta-D-Fructose-6-Phosphate 1-Phosphotransferase (rxn15298_c), EC 2.7.1.90
   PPi + 6-O-phosphonato-beta-D-fructofuranose <=> Phosphate + H+ + 1,6-di-O-phosphonato-beta-D-fructofuranose  (cytosol)
   Genes: cdf:CD630_31100

6. ATP:D-fructose 6-phosphotransferase (rxn32658_c), EC 2.7.1.1, 2.7.1.4
   ATP + D-Fructose <=> ADP + H+ + 6-O-phosphonato-beta-D-fructofuranose  (cytosol)
   Genes: cdc:CD196_1726 or cdf:CD630_18060

7. D-Mannitol-1-Phosphate:Nad+ 5-Oxidoreductase (rxn15354_c), EC 1.1.1.140
   NAD + D-mannitol-1-phosphate <=> NADH + H+ + 6-O-phosphonato-beta-D-fructofuranose  (cytosol)
   Genes: cdf:CD630_23310

8. Protein-N(pai)-phosphohistidine:sugar N(pai)-phosphotransferase (rxn06348_c), EC 2.7.1.69
   D-Fructose + Protein N-pros-phosphohistidine <=> D-fructose-1-phosphate + Protein histidine  (cytosol)
   Genes: pdc:CDIF630_03417 or cdf:CD630_30140 or cdc:CD196_2334 or tit:Thit_2024 or cdf:CD630_30150 or cdf:CD630_25680 or hli:HLI_15845 or puf:UFO1_3332 or roc:HF520_02025 or cdf:CD630_31340 or cdc:CD196_0220 or pdc:CDIF630_03298 or cdf:CD630_25660 or cdf:CD630_25670 or cdc:CD196_2124 or tep:TepRe1_2251 or gwc:GWCH70_3394 or cdc:CD196_2867

9. D-Fructose 1-phosphate D-glyceraldehyde-3-phosphate-lyase (rxn38459_c), EC 4.1.2.13
   D-fructose-1-phosphate <=> D-Glyceraldehyde + Glycerone-phosphate  (cytosol)
   Genes: cdc:CD196_2932 or cdc:CD196_0388

10. L-Fuculose-1-Phosphate Lactaldehyde-Lyase (rxn31851_c), EC 4.1.2.17
   L-Fuculose1-phosphate <=> L-Lactaldehyde + Glycerone-phosphate  (cytosol)
   Genes: cdf:CD630_00450 or cdf:CD630_22770

11. Fructose-1-Phosphate Kinase (rxn30019_c), EC 2.7.1.56
   ATP + D-fructose-1-phosphate <=> ADP + H+ + D-fructose-1,6-bisphosphate  (cytosol)
   Genes: cdc:CD196_2125

12. Protein-N(pai)-phosphohistidine:sugar N(pai)-phosphotransferase (rxn06983_c), EC 2.7.1.69
   Sorbitol + Protein N-pros-phosphohistidine <=> D-mannitol-1-phosphate + Protein histidine  (cytosol)
   Genes: cdf:CD630_24170 or pdc:CDIF630_00883 or pdc:CDIF630_00884 or cdf:CD630_07640 or cdc:CD196_0714 or cdf:CD630_24180 or cdf:CD630_24140

13. D-sorbitol-6-phosphate:NAD 2-oxidoreductase (rxn15656_c), EC 1.1.1.140
   NAD + D-mannitol-1-phosphate <=> NADH + H+ + D-fructose-6-phosphate  (cytosol)
   Genes: cdc:CD196_0715

14. Protein-N(pai)-phosphohistidine:sugar N(pai)-phosphotransferase (rxn06224_c), EC 2.7.1.69
   D-Mannitol + Protein N-pros-phosphohistidine <=> 1-O-phosphonato-D-mannitol + Protein histidine  (cytosol)
   Genes: esx:ESOMN_v1c03080 or cdc:CD196_2177 or dat:HRM2_08670 or cdf:CD630_23320

15. Protein-N(pai)-phosphohistidine:sugar N(pai)-phosphotransferase (rxn06578_c), EC 2.7.1.69
   L-Sorbose + Protein N-pros-phosphohistidine <=> L-Sorbose 1P + Protein histidine  (cytosol)
   Genes: cdy:F3K33_23370

16. alpha-D-Glucose aldose-ketose-isomerase (rxn32387_c), EC 5.3.1.5
   ALPHA-D-GLUCOSE <=> D-Fructose  (cytosol)
   Genes: cdf:CD630_30640

17. D-Glucitol:NAD+ 2-oxidoreductase (rxn00634_c), EC 1.1.1.124, 1.1.1.138, 1.1.1.14
   Sorbitol + NAD <=> NADH + H+ + D-Fructose  (cytosol)
   Genes: cdf:CD630_23230 or cdf:CD630_23240 or cdf:CD630_04900 or cdc:CD196_2134

18. D-Allose-6-Phosphate Aldose-Ketose-Isomerase (rxn08113_c), EC 5.3.1.-
   D-Allose 6-phosphate <=> Allulose 6-phosphate  (cytosol)
   Genes: cdf:CD630_23200 or cdf:CD630_34800 or hor:Hore_17930

19. L-fucose:NAD+ 1-oxidoreductase (rxn14044_c), EC 1.1.1.122
   L-Fucose + NAD <=> L-Fucono-1,5-lactone + NADH + H+  (cytosol)
   Genes: mali:EYF70_13560

Genes: cdf:CD630_27790, pyn:PNA2_1456, ful:C4N20_04100, tto:Thethe_01739, cdf:CD630_04930, cdc:CD196_0451, lcs:LCBD_0389, cdf:CD630_02840, cdf:CD630_30700, abae:CL176_08740, cdf:CD630_30690, bcoa:BF29_3047, pdc:CDIF630_03351, cdf:CD630_32770, cdf:CD630_04910, cdc:CD196_0955, cdf:CD630_32780, lzh:D1B17_12095, tep:TepRe1_1697, bcl:ABC4073, cdf:CD630_30670, lca:LSEI_2776, cdf:CD630_30640, cdf:CD630_23200, cdf:CD630_34800, hor:Hore_17930, pdc:CDIF630_03417, cdf:CD630_30140, cdc:CD196_2334, tit:Thit_2024, cdf:CD630_30150, cdf:CD630_25680, hli:HLI_15845, puf:UFO1_3332, roc:HF520_02025, cdf:CD630_31340, cdc:CD196_0220, pdc:CDIF630_03298, cdf:CD630_25660, cdf:CD630_25670, cdc:CD196_2124, tep:TepRe1_2251, gwc:GWCH70_3394, cdc:CD196_2867, lmf:LMOf2365_1901, cdf:CD630_23230, cdf:CD630_23240, cdf:CD630_04900, cdc:CD196_2134, cdf:CD630_24170, pdc:CDIF630_00883, pdc:CDIF630_00884, cdf:CD630_07640, cdc:CD196_0714, cdf:CD630_24180, cdf:CD630_24140, esx:ESOMN_v1c03080, cdc:CD196_2177, dat:HRM2_08670, cdf:CD630_23320, cdf:CD630_24910, cdf:CD630_31100, cdc:CD196_2932, cdc:CD196_0388, cdf:CD630_00450, cdf:CD630_22770, cdc:CD196_1726, cdf:CD630_18060, cdc:CD196_2125, cdy:F3K33_23370, cdf:CD630_23310, mali:EYF70_13560, cdc:CD196_0715